One subsystem of AGORA2 Escherichia coli B354, a genome-scale metabolic model of Escherichia coli B354, version 2.01: 18 reactions and 28 genes.

reaction | equation | compartment | EC | gene rule | PMID
N-Acetylneuraminate lyase | N-acetylneuraminate -> N-acetyl-D-mannosamine + Pyruvate | cytosol | 4.1.3.3 | (WP_000224714.1 or ECEG_RS03885) or (WP_000224714.1 or ECEG_RS03885) | -
N-Acetyl-D-Mannosamine Kinase | N-acetyl-D-mannosamine + ATP -> N-acetyl-D-mannosamine 6-phosphate(2-) + ADP + proton | cytosol | 2.7.1.60 | ECEG_RS03900 or WP_000209039.1 | -
N-acetylmannosamine 6-phosphate epimerase | N-acetyl-D-mannosamine 6-phosphate(2-) <-> N-acetyl-D-glucosamine 6-phosphate(2-) | cytosol | 5.1.3.9 | ECEG_RS03895 | -
Phosphoacetylglucosamine Mutase | N-acetyl-D-glucosamine 6-phosphate(2-) <-> N-Acetyl-D-glucosamine 1-phosphate | cytosol | 5.4.2.3 | WP_000090586.1 or WP_000816471.1 or ECEG_RS20255 | -
UDP-N-Acetylglucosamine Diphosphorylase | N-Acetyl-D-glucosamine 1-phosphate + proton + UTP -> Diphosphate + UDP-N-acetyl-alpha-D-glucosamine(2-) | cytosol | 2.7.7.23 | 550677.3.4315_5_4.peg | -
UDP-N-acetylglucosamine 2-epimerase | UDP-N-acetyl-alpha-D-glucosamine(2-) <-> UDP-N-acetyl-D-mannosamine | cytosol | 5.1.3.14 | ECEG_RS01085 | -
UDP-N-acetyl-D-mannosamine oxidoreductase | Water + 2 Nicotinamide adenine dinucleotide + UDP-N-acetyl-D-mannosamine -> 3 proton + 2 Nicotinamide adenine dinucleotide - reduced + UDP-N-acetyl-D-mannosaminouronate | cytosol | 1.1.1.336 | WP_000006602.1 or ECEG_RS01080 | -
UDP-N-acetyl-D-glucosamine 2-epimerase (Hydrolysis) | Water + UDP-N-acetyl-alpha-D-glucosamine(2-) <-> N-acetyl-D-mannosamine + proton + UDP | cytosol | 3.2.1.183, 5.1.3.14, 5.1.3.7 | ECEG_RS01085 | -
N-Acetyl-D-mannosamine 6-phosphate hydrolase | N-acetyl-D-mannosamine + hydrogenphosphate <-> N-acetyl-D-mannosamine 6-phosphate(2-) + Water | cytosol | - | WP_001308716.1 | -
UDP-N-Acetylglucosamine 4-Epimerase | UDP-N-acetyl-alpha-D-glucosamine(2-) <-> UDP-N-acetyl-D-galactosamine(2-) | cytosol | 5.1.3.7 | ECEG_RS16375 or (ECEG_RS16375 or WP_001265443.1) | -
UDP-N-acetylglucosamine acyltransferase | (R)-3-Hydroxytetradecanoyl-[acyl-carrier protein] + UDP-N-acetyl-alpha-D-glucosamine(2-) <-> acyl carrier protein + UDP-3-O-(3-hydroxytetradecanoyl)-N-acetylglucosamine | cytosol | 2.3.1.129 | WP_000565966.1 or ECEG_RS19265 | -
UDP-N-acetylglucosamine 1-carboxyvinyltransferase (EC 2.5.1.7) | Phosphoenolpyruvate + UDP-N-acetyl-alpha-D-glucosamine(2-) <-> hydrogenphosphate + UDP-N-acetyl-3-O-(1-carboxyvinyl)-D-glucosamine | cytosol | 2.5.1.7 | ECEG_RS04035 or WP_000357259.1 | -
N-Acetylglucosamine-6-Phosphate Deacetylase | N-acetyl-D-glucosamine 6-phosphate(2-) + Water -> Acetate + D-Glucosamine 6-phosphate | cytosol | 3.5.1.25 | WP_001308977.1 or ECEG_RS16765 or WP_000271153.1 | -
Glucosamine-6-Phosphate Deaminase | D-Glucosamine 6-phosphate + Water -> D-Fructose 6-phosphate + Ammonium | cytosol | 3.5.99.6 | ECEG_RS16760 or WP_001237072.1 | -
Glutamine-Fructose-6-Phosphate Transaminase | D-Fructose 6-phosphate + L-glutamine -> D-Glucosamine 6-phosphate + L-glutamate | cytosol | 2.6.1.16 | 550677.3.4314.peg | -
Hexosaminidase | N,N-diacetylchitobiose + Water <-> 2 N-acetyl-D-glucosamine | cytosol | 3.2.1.52 | WP_000529285.1 | -
UDPglucosamine 4-epimerase | UDP-glucosamine <-> UDP-galactosamine | cytosol | - | WP_001265443.1 or ECEG_RS16375 | -
Hexokinase (D-Glucosamine:ATP) | ATP + D-Glucosamine -> ADP + D-Glucosamine 6-phosphate + proton | cytosol | 2.7.1.1, 2.7.1.8 | ECEG_RS09750 or WP_001208138.1 | -

Subsystem: Aminosugar metabolism